# Biosynthesis of nucleotide sugars - Paenibacillus sp. FA6
KEGG pathway pafa01250
Organism: Paenibacillus sp. FA6 (Prokaryotes > Bacteria > Bacilli > Paenibacillus)
Projected from a reference pathway through KEGG orthologs, so not all of it need apply to this organism.
Only part of this genome's gene assignments is listed here.
Class: Pathway map

UDP-GlcNAc biosynthesis, prokaryotes, Fru-6P => UDP-GlcNAc (module M00909, complete in this genome):
(1) D-Fructose 6-phosphate => D-Glucosamine 6-phosphate. Reaction R00768.
(2) D-Glucosamine 6-phosphate => alpha-D-Glucosamine 1-phosphate. Reaction R02060.
(3) alpha-D-Glucosamine 1-phosphate => N-Acetyl-alpha-D-glucosamine 1-phosphate. Acetyl-CoA + alpha-D-Glucosamine 1-phosphate <=> CoA + N-Acetyl-alpha-D-glucosamine 1-phosphate (R05332, EC 2.3.1.157). Catalysed by bifunctional UDP-N-acetylglucosamine pyrophosphorylase / glucosamine-1-phosphate N-acetyltransferase: glmU (ACP8HI_22280).
(4) N-Acetyl-alpha-D-glucosamine 1-phosphate => UDP-N-acetyl-alpha-D-glucosamine. UTP + N-Acetyl-alpha-D-glucosamine 1-phosphate <=> Diphosphate + UDP-N-acetyl-alpha-D-glucosamine (R00416, EC 2.7.7.23). Catalysed by bifunctional UDP-N-acetylglucosamine pyrophosphorylase / glucosamine-1-phosphate N-acetyltransferase: glmU.

Modules complete in this genome:
UDP-GlcNAc biosynthesis, prokaryotes, Fru-6P => UDP-GlcNAc (M00909)
UDP-MurNAc biosynthesis, Fru-6P => UDP-MurNAc (M00995)
